1950378.0 (lanl/friendlyNets): Vitamin B6 metabolism
Organism: Bacteroidales bacterium UBA1176
9 reactions and 6 genes.
The model file names no subsystems; reactions are grouped by the subsystem or pathway that their identifiers have in BiGG, VMH, KEGG or MetaCyc, so a group may be only a fragment of its pathway.

1. NAD-dependent threonine 4-phosphate dehydrogenase (rxn03951_c0), EC 1.1.1.262
   4-(Phosphonooxy)-threonine + NAD <=> 2-Amino-3-oxo-4-phosphonooxybutyrate + NADH + H+  (cytosol)
   Genes: MDA3822424.1

2. 4-phospho-D-erythronate:NAD+ 2-oxidoreductase (rxn02939_c0), EC 1.1.1.290
   4-Phosphoerythronate + NAD <=> 2-Oxo-3-hydroxy-4-phosphobutanoate + NADH + H+  (cytosol)
   Genes: MDA3823150.1

3. O-Phospho-4-hydroxy-L-threonine:2-oxoglutarate aminotransferase (rxn03445_c0), EC 2.6.1.52
   2-Oxoglutarate + 4-(Phosphonooxy)-threonine <=> L-Glutamate + 2-Oxo-3-hydroxy-4-phosphobutanoate  (cytosol)
   Genes: MDA3823593.1

4. ATP:pyridoxal 5'-phosphotransferase (rxn00124_c0), EC 2.7.1.35
   Pyridoxal + ATP => ADP + Pyridoxal phosphate + H+  (cytosol)
   Genes: MDA3824141.1

5. O-Phospho-4-hydroxy-L-threonine phospho-lyase (adding water) (rxn03446_c0), EC 4.2.3.1
   H2O + 4-(Phosphonooxy)-threonine => 4-Hydroxy-L-threonine + Phosphate  (cytosol)
   Genes: MDA3823918.1

6. ATP:pyridoxine 5'-phosphotransferase (rxn01396_c0), EC 2.7.1.-, 2.7.1.35
   Pyridoxol + ATP => Pyridoxine phosphate + ADP + H+  (cytosol)
   Genes: MDA3824141.1

7. Pyridoxine 5-phosphate:oxygen oxidoreductase (deaminating) (rxn00209_c0), EC 1.4.3.5
   O2 + Pyridoxine phosphate => Pyridoxal phosphate + H2O2  (cytosol)
   Genes: MDA3821860.1

8. ATP:pyridoxal 5'-phosphotransferase (rxn01807_c0), EC 2.7.1.35
   PM + ATP => ADP + H+ + Pyridoxamine phosphate  (cytosol)
   Genes: MDA3824141.1

9. Pyridoxamine-5'-phosphate:oxygen oxidoreductase (deaminating) (rxn00208_c0), EC 1.4.3.5
   Pyridoxamine phosphate + H2O + O2 => Pyridoxal phosphate + NH3 + H2O2  (cytosol)
   Genes: MDA3821860.1

Genes: MDA3821860.1, MDA3822424.1, MDA3823150.1, MDA3824141.1, MDA3823918.1, MDA3823593.1